Arginine and proline metabolism in Acinetobacter baumannii ABNIH23
Subsystem of AGORA2 Acinetobacter baumannii ABNIH23, a genome-scale metabolic model of Acinetobacter baumannii ABNIH23, version 2.01. It holds 27 reactions and 32 genes.

reaction | equation | compartment | EC | gene rule | PMID
trans-4-Hydroxy-L-proline 2-epimerase | trans-4-hydroxy-L-proline ⇌ cis-4-Hydroxy-D-proline | cytosol | 5.1.1.8 | ABNIH23_RS30950 | -
cis-4-Hydroxy-D-proline:oxygen oxidoreductase (deaminating) | cis-4-Hydroxy-D-proline + O2 → 1-Pyrroline-4-hydroxy-2-carboxylate + Hydrogen peroxide + H+ | cytosol | 1.4.3.3 | ABNIH23_RS30945 | -
1-Pyrroline-4-hydroxy-2-carboxylate aminohydrolase (decyclizing) | 1-Pyrroline-4-hydroxy-2-carboxylate + H2O + H+ ⇌ 2,5-Dioxopentanoate + Ammonium | cytosol | 3.5.4.22 | ABNIH23_RS30965 | -
5-deoxyadenosine nuclosidase | 5-Deoxyadenosine + H2O → 5-deoxyribose + Adenine | cytosol | - | - | -
acetylglutamate kinase | N-acetyl-L-glutamate(2-) + ATP → N-acetyl-L-gamma-glutamyl phosphate(3-) + ADP | cytosol | 2.7.2.8 | 1094487.3.1149_19_1.peg | -
acetylornithine transaminase | N(2)-acetyl-L-ornithine + 2-Oxoglutarate ⇌ 2-acetamido-5-oxopentanoate + L-glutamate | cytosol | 2.6.1.11 | 1094487.3.1728_7.peg | -
glutamate 5-kinase | ATP + L-glutamate → ADP + L-Glutamate 5-phosphate | cytosol | 2.7.2.11 | 1094487.3.57.peg | -
Glutamate-5-semialdehyde dehydrogenase, reversible | L-Glutamate 5-phosphate + H+ + NADPH ⇌ L-Glutamate 5-semialdehyde + NADP+ + phosphate | cytosol | 1.2.1.41 | 1094487.3.961.peg | -
Adenosylmethionine Decarboxylase | S-Adenosyl-L-methionine + H+ → S-Adenosylmethioninamine + CO2 | cytosol | 4.1.1.50 | - | -
allophanate hydrolase | Allophanate + H2O + 3 H+ → 2 CO2 + 2 Ammonium | cytosol | 3.5.1.54 | ABNIH23_RS38005 | -
Arginine deiminase | L-arginine + H2O → L-citrulline + Ammonium | cytosol | 3.5.3.6 | - | -
Arginine succinyltransferase | L-arginine + Succinyl-CoA → CoA + H+ + N2-Succinyl-L-arginine | cytosol | 2.3.1.109 | ABNIH23_RS22165 | -
Succinylarginine dihydrolase | 2 H2O + 2 H+ + N2-Succinyl-L-arginine → CO2 + 2 Ammonium + N2-Succinyl-L-ornithine | cytosol | 2.6.1.69 | ABNIH23_RS22175 | -
Succinylornithine transaminase | 2-Oxoglutarate + N2-Succinyl-L-ornithine → L-glutamate + N2-Succinyl-L-glutamate 5-semialdehyde | cytosol | 2.6.1.81 | ABNIH23_RS22160 | -
Succinylglutamic semialdehyde dehydrogenase | H2O + NAD+ + N2-Succinyl-L-glutamate 5-semialdehyde → 2 H+ + NADH + N2-Succinyl-L-glutamate | cytosol | 1.2.1.71 | ABNIH23_RS22170 | -
Succinylglutamate desuccinylase | H2O + N2-Succinyl-L-glutamate → L-glutamate + Succinate | cytosol | 3.5.1.96 | ABNIH23_RS22180 | -
Carbamate kinase | ATP + CO2 + Ammonium ⇌ ADP + Carbamoyl phosphate + 2 H+ | cytosol | 2.7.2.2 | - | -
L-Erythro-4-Hydroxyglutamate:2-Oxoglutarate Aminotransferase | 2-Oxoglutarate + erythro-4-hydroxy-L-glutamate(1-) → 4-hydroxy-2-oxoglutarate(2-) + L-glutamate | cytosol | 2.6.1.1 | ABNIH23_RS20770 or ABNIH23_RS38330 or ABNIH23_RS28465 or ABNIH23_RS32435 or ABNIH23_RS27305 | -
2-dehydro-3-deoxy-phosphogluconate aldolase | 4-hydroxy-2-oxoglutarate(2-) ⇌ glyoxylate + Pyruvate | cytosol | 4.1.2.14 | ABNIH23_RS25255 and ABNIH23_RS25255 | -
methylthioadenosine nucleosidase | 5-Methylthioadenosine + H2O → 5-Methylthio-D-ribose + Adenine | cytosol | 3.2.2.16 | ABNIH23_RS28055 and ABNIH23_RS28055 | -
ornithine cyclodeaminase | Ornithine → Ammonium + L-proline | cytosol | 4.3.1.12 | 1094487.3.3552.peg | -
L-ProlineNADP+ 5-oxidoreductase | NADP+ + L-proline ⇌ 1-Pyrroline-5-carboxylate + 2 H+ + NADPH | cytosol | 1.5.1.2 | ABNIH23_RS23655 or ABNIH23_RS39265 or ABNIH23_RS39320 | -
L-ProlineNAD+ 5-Oxidoreductase | NAD+ + L-proline → 1-Pyrroline-5-carboxylate + 2 H+ + NADH | cytosol | 1.5.1.2, 1.5.99.8 | ABNIH23_RS23655 or ABNIH23_RS39265 or ABNIH23_RS39320 | -
Proline Dehydrogenase | FAD + L-proline → 1-Pyrroline-5-carboxylate + FADH2 + H+ | cytosol | 1.5.-.-, 1.5.99.8 | ABNIH23_RS32840 | -
ornithine transaminase | 2-Oxoglutarate + Ornithine → L-Glutamate 5-semialdehyde + L-glutamate | cytosol | 2.6.1.13 | - | -
Proline dehydrogenase (trans-4-Hydroxy-L-proline) | trans-4-hydroxy-L-proline + FAD ⇌ L-1-Pyrroline-3-hydroxy-5-carboxylate + FADH2 + H+ | cytosol | 1.5.99.8 | ABNIH23_RS32840 | -
urease | H2O + 2 H+ + Urea → CO2 + 2 Ammonium | cytosol | 3.5.1.5 | (ABNIH23_RS33485 and ABNIH23_RS33475 and ABNIH23_RS33480) or (ABNIH23_RS33490 and ABNIH23_RS33460 and ABNIH23_RS33470 and ABNIH23_RS33465) | -